One subsystem of Andres (Talon-Jost/SynCom), a genome-scale metabolic model of an organism or community that the file does not name: 6 reactions and 5 genes.

- H2O + Cystathionine → NH3 + 2-Oxobutyrate + L-Cysteine in the cytosol. L-cystathionine cysteine-lyase (deaminating; 2-oxobutanoate-forming) (EC 4.4.1.1, 4.2.1.15), encoded by gnl_DSMZ_unitig_0_quiver_consensus_2224877_2225908 or gnl_DSMZ_unitig_0_quiver_consensus_4082513_4083709 or gnl_DSMZ_unitig_0_quiver_consensus_586561_585299.
- H2O + L-Cysteine → H+ + Pyruvate + NH3 + H2S in the cytosol. L-Cysteine hydrogen-sulfide-lyase (deaminating; pyruvate-forming) (EC 4.4.1.13, 4.4.1.6, 4.4.1.8), encoded by gnl_DSMZ_unitig_0_quiver_consensus_2224877_2225908 or gnl_DSMZ_unitig_0_quiver_consensus_4082513_4083709 or gnl_DSMZ_unitig_0_quiver_consensus_586561_585299.
- H2O + L-Cystine ⇌ Pyruvate + NH3 + Thiocysteine in the cytosol. L-Cystine L-Cysteine-lyase (deaminating) (EC 4.4.1.13, 4.4.1.6, 4.4.1.8), encoded by gnl_DSMZ_unitig_0_quiver_consensus_2224877_2225908 or gnl_DSMZ_unitig_0_quiver_consensus_4082513_4083709 or gnl_DSMZ_unitig_0_quiver_consensus_586561_585299.
- H2O + Selenomethionine ⇌ NH3 + 2-Oxobutyrate + Methaneselenol in the cytosol. Selenomethionine methanethiol-lyase (deaminating) (EC 4.4.1.11), encoded by gnl_DSMZ_unitig_0_quiver_consensus_2224763_2225905 or gnl_DSMZ_unitig_0_quiver_consensus_4082513_4083709 or gnl_DSMZ_unitig_0_quiver_consensus_586552_585299.
- H2O + Selenocystathionine ⇌ NH3 + 2-Oxobutyrate + Selenocysteine in the cytosol. Selenocystathionine Lysteine-lyase (deaminating) (EC 4.4.1.1, 4.2.1.15), encoded by gnl_DSMZ_unitig_0_quiver_consensus_2224877_2225908 or gnl_DSMZ_unitig_0_quiver_consensus_4082513_4083709 or gnl_DSMZ_unitig_0_quiver_consensus_586561_585299.
- H2O + 2-Aminobut-2-enoate → NH3 + 2-Oxobutyrate in the cytosol. 2-Aminobut-2-enoate aminohydrolase (spontaneous) (EC 4.4.1.2), encoded by gnl_DSMZ_unitig_0_quiver_consensus_2224763_2225905 or gnl_DSMZ_unitig_0_quiver_consensus_4082513_4083709 or gnl_DSMZ_unitig_0_quiver_consensus_586552_585299.

Subsystem: L-cysteine biosynthesis III (from L-homocysteine)